GCF_900176115_Pa (hariszaf/metabolic_toy_model): Fatty Acid Degradation
Organism: an organism or community that the file does not name
4 reactions and 1 gene.
The model file names no subsystems; reactions are grouped by the subsystem or pathway that their identifiers have in BiGG, VMH, KEGG or MetaCyc, so a group may be only a fragment of its pathway.

1. Acyl-CoA dehydrogenase (butanoyl-CoA) (ACOAD1), EC 1.3.1.44, 1.3.1.9, 1.3.99.2
   Crotonoyl-CoA + H+ + NADH → Butanoyl-CoA + NAD+  (cytosol)
   Genes: NZ_FWWR01000009_1_199

2. Acyl-CoA dehydrogenase (hexanoyl-CoA) (ACOAD2), EC 1.3.1.44
   H+ + Trans-Hex-2-enoyl-CoA + NADH ⇌ Hexanoyl-CoA (n-C6:0CoA) + NAD+  (cytosol)
   Genes: NZ_FWWR01000009_1_199

3. Acyl-CoA dehydrogenase (octanoyl-CoA) (ACOAD3), EC 1.3.99.3
   NAD+ + Octanoyl-CoA (n-C8:0CoA) ⇌ H+ + NADH + Trans-Oct-2-enoyl-CoA  (cytosol)
   Genes: NZ_FWWR01000009_1_199

4. Acyl-CoA dehydrogenase (tetradecanoyl-CoA) (ACOAD6), EC 1.3.99.3
   NAD+ + Tetradecanoyl-CoA (n-C14:0CoA) ⇌ H+ + NADH + Trans-Tetradec-2-enoyl-CoA  (cytosol)
   Genes: NZ_FWWR01000009_1_199